Pentose phosphate pathway in an organism or community that the file does not name
Subsystem of SRR9220114.asm1 (Gibbons-Lab/2021_microbiome_course_data), a genome-scale metabolic model of an organism or community that the file does not name. It holds 15 reactions and 28 genes.
The model file names no subsystems; reactions are grouped by the subsystem or pathway that their identifiers have in BiGG, VMH, KEGG or MetaCyc, so a group may be only a fragment of its pathway.

1. Glucose 6-phosphate dehydrogenase (G6PDH2r), EC 1.1.1.363, 1.1.1.49
   D-Glucose 6-phosphate + NADP+ <=> 6-phospho-D-glucono-1,5-lactone + H+ + NADPH  (cytosol)
   Genes: k141_322_38

2. 6-phosphogluconolactonase (PGL), EC 3.1.1.31
   6-phospho-D-glucono-1,5-lactone + H2O => 6-Phospho-D-gluconate + H+  (cytosol)
   Genes: k141_264_18 or k141_308_32 or k141_322_38

3. 6-phosphogluconate dehydratase (EDD), EC 4.2.1.12
   6-Phospho-D-gluconate => 2-Dehydro-3-deoxy-D-gluconate 6-phosphate + H2O  (cytosol)
   Genes: k141_293_45 or k141_322_37 or k141_78_7

4. 2-dehydro-3-deoxy-phosphogluconate aldolase (EDA), EC 4.1.2.14, 4.1.2.55
   2-Dehydro-3-deoxy-D-gluconate 6-phosphate => Glyceraldehyde 3-phosphate + Pyruvate  (cytosol)
   Genes: k141_229_16 or k141_322_36

5. Transaldolase (TALA), EC 2.2.1.2
   Glyceraldehyde 3-phosphate + Sedoheptulose 7-phosphate <=> D-Erythrose 4-phosphate + D-Fructose 6-phosphate  (cytosol)
   Genes: k141_147_5 or k141_185_2 or k141_4_52

6. Sedoheptulose 1,7-bisphosphate D-glyceraldehyde-3-phosphate-lyase (FBA3), EC 4.1.2.13
   Sedoheptulose 1,7-bisphosphate <=> Dihydroxyacetone phosphate + D-Erythrose 4-phosphate  (cytosol)
   Genes: k141_152_13 or k141_235_3 or k141_246_3 or k141_266_41 or k141_318_7

7. Transketolase (TKT2), EC 2.2.1.1
   D-Erythrose 4-phosphate + D-Xylulose 5-phosphate <=> D-Fructose 6-phosphate + Glyceraldehyde 3-phosphate  (cytosol)
   Genes: k141_147_6 or k141_25_43

8. Transketolase (TKT1), EC 2.2.1.1
   Alpha-D-Ribose 5-phosphate + D-Xylulose 5-phosphate <=> Glyceraldehyde 3-phosphate + Sedoheptulose 7-phosphate  (cytosol)
   Genes: k141_147_6 or k141_25_43

9. Phosphofructokinase (s7p) (PFK_3), EC 2.7.1.11
   ATP + Sedoheptulose 7-phosphate => ADP + H+ + Sedoheptulose 1,7-bisphosphate  (cytosol)
   Genes: k141_4_18

10. Sedoheptulose-bisphosphatase (SBP), EC 3.1.3.11, 3.1.3.37
   H2O + Sedoheptulose 1,7-bisphosphate => Phosphate + Sedoheptulose 7-phosphate  (cytosol)
   Genes: k141_4_27

11. Phosphogluconate dehydrogenase (GND), EC 1.1.1.351, 1.1.1.44
   6-Phospho-D-gluconate + NADP+ => CO2 + NADPH + D-Ribulose 5-phosphate  (cytosol)
   Genes: k141_240_61 or k141_266_27

12. Ribulose 5-phosphate 3-epimerase (RPE), EC 5.1.3.1
   D-Ribulose 5-phosphate <=> D-Xylulose 5-phosphate  (cytosol)
   Genes: k141_140_78 or k141_190_171 or k141_190_43

13. Ribose-5-phosphate isomerase (RPI), EC 5.3.1.6
   Alpha-D-Ribose 5-phosphate <=> D-Ribulose 5-phosphate  (cytosol)
   Genes: k141_140_72 or k141_145_13

14. Glucose 6 phosphate isomerase (G6PI), EC 5.1.3.15, 5.3.1.9
   D-Glucose 6-phosphate <=> Beta D glucose 6 phosphate  (cytosol)
   Genes: k141_297_2

15. Beta-D-Glucose-6-phosphate NADP+ 1-oxoreductase (G6PBDH), EC 1.1.1.363, 1.1.1.49
   Beta D glucose 6 phosphate + NADP+ => 6-phospho-D-glucono-1,5-lactone + H+ + NADPH  (cytosol)
   Genes: k141_322_38